Glyoxylate and dicarboxylate metabolism in Clostridioides difficile QCD 63q42
Subsystem of AGORA2 Clostridioides difficile QCD 63q42, a genome-scale metabolic model of Clostridioides difficile QCD 63q42, version 2.01. It holds 14 reactions and 18 genes.

1. Formate Dehydrogenase, EC 1.2.1.2
   Formate + Nicotinamide adenine dinucleotide -> Carbon dioxide + Nicotinamide adenine dinucleotide - reduced  (cytosol)
   Genes: QAB_RS0206015 or QAB_RS0219050
   Rhea 15988; KEGG R00519; MetaNetX MNXR99475

2. Formamide hydro-lyase
   Formamide <-> hydrogen cyanide + Water  (cytosol)
   Genes: QAB_RS0217185 or QAB_RS0216835 or QAB_RS0217180

3. lacaldehyde reductase (S-propane-1,2-diol forming), EC 1.1.1.77
   proton + (S)-lactaldehyde + Nicotinamide adenine dinucleotide - reduced <-> (S)-propane-1,2-diol + Nicotinamide adenine dinucleotide  (cytosol)
   Genes: KNZ77_RS14835 [WP_009898088.1] or KNZ77_RS14835 [WP_009898088.1]
   Rhea 15936; KEGG R02258; MetaNetX MNXR95714

4. Phosphoglycolate Phosphatase, EC 3.1.3.18
   2-phosphonatoglycolate(3-) + Water -> glycolate + hydrogenphosphate  (cytosol)
   Genes: QAB_RS0220740 or WP_009898795.1
   MetaNetX MNXR4193

5. Glycolate oxidase, EC 1.1.3.15
   glycolate + O2 -> glyoxylate + Hydrogen peroxide  (cytosol)
   Genes: unknown gene and QAB_RS0207530
   Rhea 25314; KEGG R00475; MetaNetX MNXR100338

6. Glyoxylate Oxidase
   glyoxylate + Water + Nicotinamide adenine dinucleotide -> 2 proton + Nicotinamide adenine dinucleotide - reduced + oxalate(2-)  (cytosol)
   Genes: QAB_RS0213355 or WP_009897365.1
   MetaNetX MNXR100304

7. Glyoxylate:NADP+ oxidoreductase (CoA-oxalylating)
   Coenzyme A + glyoxylate + Nicotinamide adenine dinucleotide phosphate <-> Nicotinamide adenine dinucleotide phosphate - reduced + oxalyl-CoA  (cytosol)
   Genes: WP_009895817.1 or WP_009897330.1

8. Glycolate oxidase, EC 1.1.3.15
   glycolate + Ubiquinone-8 -> glyoxylate + Ubiquinol-8  (cytosol)
   Genes: QAB_RS0207530 and unknown genes
   MetaNetX MNXR55600

9. Glycolate oxidase, EC 1.1.3.15
   glycolate + Menaquinone 8 -> glyoxylate + Menaquinol 8  (cytosol)
   Genes: QAB_RS0207530 and unknown genes
   MetaNetX MNXR69173

10. Glycolate oxidase, EC 1.1.3.15
   2-Demethylmenaquinone 8 + glycolate -> 2-Demethylmenaquinol 8 + glyoxylate  (cytosol)
   Genes: QAB_RS0207530 and unknown genes
   MetaNetX MNXR69174

11. L(+)-tartrate dehydratase, EC 4.2.1.32
   L-tartrate -> Water + Oxaloacetate  (cytosol)
   Genes: QAB_RS0206795 or QAB_RS0206790
   MetaNetX MNXR8544

12. tartronate semialdehyde reductase irreversible
   2-Hydroxy-3-oxopropanoate + proton + Nicotinamide adenine dinucleotide - reduced -> D-glycerate + Nicotinamide adenine dinucleotide  (cytosol)
   Genes: (QAB_RS0216530 or WP_009897976.1) or (WP_009897976.1 or QAB_RS0216530)

13. Glycerate Kinase, EC 2.7.1.165, 2.7.1.31
   ATP + D-glycerate -> D-Glycerate 2-phosphate + ADP + proton  (cytosol)
   Genes: QAB_RS0208450
   KEGG R08572; MetaNetX MNXR100329

14. tartronate semialdehyde reductase, NADP, EC 1.1.1.60
   2-Hydroxy-3-oxopropanoate + proton + Nicotinamide adenine dinucleotide phosphate - reduced <-> D-glycerate + Nicotinamide adenine dinucleotide phosphate  (cytosol)
   Genes: (WP_009897976.1 or QAB_RS0216530) or (QAB_RS0216530 or WP_009897976.1)
   MetaNetX MNXR6034